Benzoate degradation in Rhodococcus sp. (strain RHA1)
Subsystem of Path2Models BMID000000140362, a genome-scale metabolic model of Rhodococcus sp. (strain RHA1). It holds 46 reactions and 249 genes.
The model assigns no subsystems; reactions are grouped by the KEGG pathway of their KEGG reaction, so a group may be only a fragment of its pathway. Arrows are two-way because the pipeline did not curate directions.

1. Acetyl-CoA:acetyl-CoA C-acetyltransferase (MNXR341_i), EC 2.3.1.16, 2.3.1.9
   CoA + acetoacetyl-CoA(4-) <=> 2 acetyl-CoA(4-)  (intracellular)
   Genes: RHA1_ro00399 or RHA1_ro01340 or RHA1_ro01455 or RHA1_ro01623 or RHA1_ro01876 or RHA1_ro02517 or RHA1_ro02734 or RHA1_ro03022 or RHA1_ro03024 or RHA1_ro03391 or RHA1_ro03460 or RHA1_ro03892 or RHA1_ro04204 or RHA1_ro04599 or RHA1_ro04678 or RHA1_ro04683 or RHA1_ro05200 or RHA1_ro05257 or RHA1_ro05686 or RHA1_ro05815 or RHA1_ro05841 or RHA1_ro06115 or RHA1_ro08871

2. R05586 (MNXR16213_i), EC 2.3.1.-
   CoA + 3-oxopimeloyl-CoA(5-) <=> acetyl-CoA(4-) + glutaryl-CoA(5-)  (intracellular)
   Genes: RHA1_ro02863 or RHA1_ro03778 or RHA1_ro06420

3. Succinyl-CoA:acetyl-CoA C-acyltransferase (MNXR209_i), EC 2.3.1.-, 2.3.1.16, 2.3.1.174
   CoA + 3-oxoadipyl-CoA(5-) <=> acetyl-CoA(4-) + succinyl-CoA(5-)  (intracellular)
   Genes: RHA1_ro02294 or RHA1_ro03951 or RHA1_ro05543 or RHA1_ro06853 or RHA1_ro10318 or RHA1_ro11185

4. acetaldehyde:NAD+ oxidoreductase (CoA-acetylating) (MNXR353_i), EC 1.2.1.10
   H(+) + NADH(2-) + acetyl-CoA(4-) <=> CoA + acetaldehyde + NAD(+)  (intracellular)
   Genes: RHA1_ro00516 or RHA1_ro04534 or RHA1_ro08084 or MetaCyc_GJJ1_9064_MONOMER or MetaCyc_GJJ1_8731_MONOMER or MetaCyc_GJJ1_7298_MONOMER or MetaCyc_GJJ1_308_MONOMER or MetaCyc_GJJ1_1790_MONOMER or MetaCyc_GJJ1_2496_MONOMER or MetaCyc_GJJ1_2608_MONOMER or MetaCyc_GJJ1_2645_MONOMER or MetaCyc_GJJ1_2658_MONOMER or MetaCyc_GJJ1_2829_MONOMER or MetaCyc_GJJ1_2862_MONOMER or MetaCyc_GJJ1_2890_MONOMER or MetaCyc_GJJ1_2896_MONOMER or MetaCyc_GJJ1_3281_MONOMER or MetaCyc_GJJ1_3355_MONOMER or MetaCyc_GJJ1_3357_MONOMER or MetaCyc_GJJ1_4660_MONOMER or MetaCyc_GJJ1_5330_MONOMER or MetaCyc_GJJ1_5596_MONOMER or MetaCyc_GJJ1_7112_MONOMER or MetaCyc_GJJ1_8545_MONOMER or MetaCyc_GJJ1_7363_MONOMER or MetaCyc_GJJ1_8297_MONOMER or MetaCyc_GJJ1_516_MONOMER or MetaCyc_GJJ1_3863_MONOMER or MetaCyc_GJJ1_4531_MONOMER or MetaCyc_GJJ1_5797_MONOMER

5. 4-hydroxy-2-oxopentanoate pyruvate-lyase (acetaldehyde-forming) (MNXR2997_i), EC 4.1.3.39
   pyruvate + acetaldehyde <=> 4-hydroxy-2-oxopentanoate  (intracellular)
   Genes: RHA1_ro00515 or RHA1_ro03867 or RHA1_ro04535 or RHA1_ro05801 or RHA1_ro08083 or RHA1_ro09019 or RHA1_ro10112 or MetaCyc_GJJ1_8541_MONOMER or MetaCyc_GJJ1_8567_MONOMER or MetaCyc_GJJ1_7362_MONOMER or MetaCyc_GJJ1_8298_MONOMER or MetaCyc_GJJ1_515_MONOMER or MetaCyc_GJJ1_2096_MONOMER or MetaCyc_GJJ1_3864_MONOMER or MetaCyc_GJJ1_4532_MONOMER or MetaCyc_GJJ1_5798_MONOMER

6. R02601 (MNXR3976_i), EC 4.2.1.-, 4.2.1.80
   H2O + 2-Hydroxy-2,4-pentadienoate <=> 4-hydroxy-2-oxopentanoate  (intracellular)
   Genes: RHA1_ro00517 or RHA1_ro03881 or RHA1_ro08085 or RHA1_ro10117 or MetaCyc_GJJ1_8300_MONOMER or MetaCyc_GJJ1_4530_MONOMER or MetaCyc_GJJ1_5796_MONOMER or MetaCyc_GJJ1_8546_MONOMER or MetaCyc_GJJ1_8566_MONOMER or MetaCyc_GJJ1_7364_MONOMER or MetaCyc_GJJ1_517_MONOMER or MetaCyc_GJJ1_3878_MONOMER

7. benzene,NADH:oxygene 1,2-oxidoreductase (MNXR7517_i), EC 1.14.12.3
   H(+) + NADH(2-) + benzene + dioxygen <=> cis-1,2-dihydrobenzene-1,2-diol + NAD(+)  (intracellular)
   Genes: RHA1_ro01812 or RHA1_ro01813 or RHA1_ro02383 or RHA1_ro02509 or RHA1_ro02537 or RHA1_ro04374 or RHA1_ro06050 or RHA1_ro08057 or RHA1_ro08058 or RHA1_ro08162 or RHA1_ro08163 or RHA1_ro08179 or RHA1_ro08637 or RHA1_ro08986 or RHA1_ro10125 or RHA1_ro10145 or RHA1_ro10196 or RHA1_ro10212 or RHA1_ro10213 or RHA1_ro11067

8. 3-oxoadipate:NAD+ oxidoreductase (MNXR15218_i), EC 1.3.1.32
   H(+) + NADH(2-) + maleylacetate <=> 3-oxoadipate + NAD(+)  (intracellular)
   Genes: RHA1_ro01858 or RHA1_ro02996 or RHA1_ro08510 or RHA1_ro11309

9. 3-oxoadipate:NADP+ oxidoreductase (MNXR7242_i), EC 1.3.1.32
   H(+) + maleylacetate + NADPH <=> NADP(+) + 3-oxoadipate  (intracellular)
   Genes: RHA1_ro01858 or RHA1_ro02996 or RHA1_ro08510 or RHA1_ro11309 or MetaCyc_GJJ1_9196_MONOMER or MetaCyc_GJJ1_7789_MONOMER or MetaCyc_GJJ1_1856_MONOMER or MetaCyc_GJJ1_2993_MONOMER

10. 4-carboxymethylbut-3-en-4-olide enol-lactonohydrolase (MNXR4008_i), EC 3.1.1.24
   H2O + 5-oxo-4,5-dihydro-2-furylacetate <=> H(+) + 3-oxoadipate  (intracellular)
   Genes: RHA1_ro01338 or MetaCyc_GJJ1_8469_MONOMER or MetaCyc_GJJ1_1337_MONOMER or MetaCyc_GJJ1_2517_MONOMER

11. 4-hydroxybenzoate,NADPH:oxygen oxidoreductase (3-hydroxylating) (MNXR230_i), EC 1.14.13.2, 1.14.13.33
   H2O + 3,4-dihydroxybenzoate + NADP(+) <=> H(+) + 4-hydroxybenzoate + dioxygen + NADPH  (intracellular)
   Genes: RHA1_ro02539 or MetaCyc_GJJ1_2537_MONOMER

12. 4-Hydroxybenzoyl-CoA hydrolase (MNXR232_i), EC 3.1.2.23
   H2O + 4-hydroxybenzoyl-CoA(4-) <=> H(+) + CoA + 4-hydroxybenzoate  (intracellular)
   Genes: RHA1_ro02376 or MetaCyc_GJJ1_2374_MONOMER

13. 4-Hydroxybenzoate:CoA ligase (AMP-forming) (MNXR8588_i), EC 6.2.1.27
   diphosphate(3-) + AMP + 4-hydroxybenzoyl-CoA(4-) <=> CoA + 4-hydroxybenzoate + ATP  (intracellular)
   Genes: RHA1_ro02376 or MetaCyc_GJJ1_8250_MONOMER

14. 4-hydroxybenzoate,NADH:oxygen oxidoreductase (3-hydroxylating) (MNXR14769_i), EC 1.14.13.33
   H2O + 3,4-dihydroxybenzoate + NAD(+) <=> H(+) + NADH(2-) + 4-hydroxybenzoate + dioxygen  (intracellular)
   Genes: RHA1_ro02539

15. R05582 (MNXR59883_i), EC 1.1.1.-
   H(+) + NADH(2-) + 2-ketocyclohexane-1-carboxyl-CoA <=> 2-hydroxy-cyclohexane-1-carboxyl-CoA + NAD(+)  (intracellular)
   Genes: RHA1_ro02629 or MetaCyc_GJJ1_2627_MONOMER

16. R05600 (MNXR59890_i), EC 4.2.1.-
   H2O + cyclohex-1-ene-1-carboxyl-CoA <=> 2-hydroxy-cyclohexane-1-carboxyl-CoA  (intracellular)
   Genes: MetaCyc_GJJ1_2628_MONOMER

17. (1R,6S)-1,6-dihydroxycyclohexa-2,4-diene-1-carboxylate:NAD+ oxidoreductase (decarboxylating) (MNXR989_i), EC 1.3.1.25
   NADH(2-) + CO(2) + catechol <=> (1R,6S)-1,6-dihydroxycyclohexa-2,4-diene-1-carboxylate + NAD(+)  (intracellular)
   Genes: RHA1_ro02387 or MetaCyc_GJJ1_2385_MONOMER

18. R05621 (MNXR986_i), EC 1.14.12.10
   H(+) + NADH(2-) + benzoate + dioxygen <=> (1R,6S)-1,6-dihydroxycyclohexa-2,4-diene-1-carboxylate + NAD(+)  (intracellular)
   Genes: RHA1_ro02384 or RHA1_ro02385 or RHA1_ro02386 or MetaCyc_GJJ1_2382_MONOMER or MetaCyc_GJJ1_2383_MONOMER

19. R05622 (MNXR16233_i), EC 1.14.12.10
   H(+) + benzoate + dioxygen + NADPH <=> (1R,6S)-1,6-dihydroxycyclohexa-2,4-diene-1-carboxylate + NADP(+)  (intracellular)
   Genes: RHA1_ro02384 or RHA1_ro02385 or RHA1_ro02386

20. (S)-3-Hydroxybutanoyl-CoA:NADP+ oxidoreductase (MNXR5688_i), EC 1.1.1.157, 1.1.1.35
   H(+) + acetoacetyl-CoA(4-) + NADPH <=> (S)-3-hydroxybutanoyl-CoA(4-) + NADP(+)  (intracellular)
   Genes: RHA1_ro02121 or RHA1_ro02208 or RHA1_ro02861 or RHA1_ro05099 or RHA1_ro11071 or RHA1_ro04205

21. (S)-3-Hydroxybutanoyl-CoA hydro-lyase (MNXR1863_i), EC 4.2.1.-, 4.2.1.116, 4.2.1.17, 4.2.1.55
   H2O + crotonoyl-CoA(4-) <=> (S)-3-hydroxybutanoyl-CoA(4-)  (intracellular)
   Genes: RHA1_ro01538 or RHA1_ro01540 or RHA1_ro01928 or RHA1_ro02286 or RHA1_ro04094 or RHA1_ro04205 or RHA1_ro04249 or RHA1_ro04252 or RHA1_ro04398 or RHA1_ro04652 or RHA1_ro04688 or RHA1_ro05033 or RHA1_ro06453 or RHA1_ro07071 or RHA1_ro09031 or RHA1_ro10312 or RHA1_ro10427 or RHA1_ro04749 or RHA1_ro11035 or MetaCyc_GJJ1_8548_MONOMER or MetaCyc_GJJ1_7318_MONOMER or MetaCyc_GJJ1_8149_MONOMER or MetaCyc_GJJ1_8223_MONOMER or MetaCyc_GJJ1_8310_MONOMER or MetaCyc_GJJ1_366_MONOMER or MetaCyc_GJJ1_401_MONOMER or MetaCyc_GJJ1_419_MONOMER or MetaCyc_GJJ1_1504_MONOMER or MetaCyc_GJJ1_1537_MONOMER or MetaCyc_GJJ1_2284_MONOMER or MetaCyc_GJJ1_2287_MONOMER or MetaCyc_GJJ1_2306_MONOMER or MetaCyc_GJJ1_2667_MONOMER or MetaCyc_GJJ1_2695_MONOMER or MetaCyc_GJJ1_2712_MONOMER or MetaCyc_GJJ1_2862_MONOMER or MetaCyc_GJJ1_3240_MONOMER or MetaCyc_GJJ1_3608_MONOMER or MetaCyc_GJJ1_3888_MONOMER or MetaCyc_GJJ1_3945_MONOMER or MetaCyc_GJJ1_3947_MONOMER or MetaCyc_GJJ1_5317_MONOMER or MetaCyc_GJJ1_5399_MONOMER or MetaCyc_GJJ1_6022_MONOMER or MetaCyc_GJJ1_6255_MONOMER or MetaCyc_GJJ1_6510_MONOMER or MetaCyc_GJJ1_7063_MONOMER or MetaCyc_GJJ1_7067_MONOMER

22. 2-Hydroxymuconate semialdehyde:NAD+ 6-oxidoreductase (MNXR55632_i), EC 1.2.1.-, 1.2.1.32, 1.2.1.85
   2-Hydroxymuconate semialdehyde + H2O + NAD(+) <=> H(+) + NADH(2-) + (3E)-2-oxohex-3-enedioate  (intracellular)
   Genes: RHA1_ro03868 or MetaCyc_GJJ1_3865_MONOMER

23. R03966 (MNXR59574_i), EC 5.3.2.-, 5.3.2.6
   (3E)-2-oxohex-3-enedioate <=> (3E)-2-oxohex-3-enedioate  (intracellular)
   Genes: RHA1_ro01020 or RHA1_ro03879 or RHA1_ro08924 or MetaCyc_GJJ1_8203_MONOMER or MetaCyc_GJJ1_3867_MONOMER or MetaCyc_GJJ1_3876_MONOMER

24. 4-Oxalocrotonate carboxy-lyase (MNXR59375_i), EC 4.1.1.77
   H(+) + (3E)-2-oxohex-3-enedioate <=> CO(2) + 2-Hydroxy-2,4-pentadienoate  (intracellular)
   Genes: RHA1_ro03880 or MetaCyc_GJJ1_3877_MONOMER

25. 2-hydroxymuconate-semialdehyde formylhydrolase (MNXR55634_i), EC 3.7.1.9
   2-Hydroxymuconate semialdehyde + H2O <=> H(+) + formate + 2-Hydroxy-2,4-pentadienoate  (intracellular)
   Genes: MetaCyc_GJJ1_8575_MONOMER or MetaCyc_GJJ1_7323_MONOMER

26. 4-Carboxymuconolactone carboxy-lyase (MNXR228_i), EC 4.1.1.44
   H(+) + 2-(carboxylatomethyl)-5-oxo-2,5-dihydro-2-furoate(2-) <=> CO(2) + 5-oxo-4,5-dihydro-2-furylacetate  (intracellular)
   Genes: RHA1_ro01338 or RHA1_ro02550 or RHA1_ro04660 or RHA1_ro04912 or MetaCyc_GJJ1_9122_MONOMER or MetaCyc_GJJ1_7544_MONOMER or MetaCyc_GJJ1_8344_MONOMER or MetaCyc_GJJ1_2548_MONOMER or MetaCyc_GJJ1_4657_MONOMER

27. 5-oxo-2,5-dihydrofuran-2-acetate delta3-delat2-isomerase (MNXR3657_i), EC 5.3.3.4
   5-oxo-2,5-dihydro-2-furylacetate <=> 5-oxo-4,5-dihydro-2-furylacetate  (intracellular)
   Genes: RHA1_ro02371 or MetaCyc_GJJ1_2369_MONOMER

28. 2,3-dihydroxybenzoate carboxy-lyase (MNXR7048_i), EC 4.1.1.46
   H(+) + 2,3-dihydroxybenzoate <=> CO(2) + catechol  (intracellular)
   Genes: RHA1_ro01859

29. Catechol:oxygen 1,2-oxidoreductase(decyclizing) (MNXR1048_i), EC 1.13.11.1
   2 H(+) + cis,cis-muconate <=> catechol + dioxygen  (intracellular)
   Genes: RHA1_ro01857 or RHA1_ro02373 or RHA1_ro02515 or RHA1_ro08069 or RHA1_ro08511 or MetaCyc_GJJ1_3910_MONOMER or MetaCyc_GJJ1_7348_MONOMER or MetaCyc_GJJ1_7790_MONOMER or MetaCyc_GJJ1_2371_MONOMER or MetaCyc_GJJ1_2513_MONOMER or MetaCyc_GJJ1_2994_MONOMER

30. Catechol:oxygen 2,3-oxidoreductase (decyclizing) (MNXR55134_i), EC 1.13.11.2
   H(+) + 2-Hydroxymuconate semialdehyde <=> H(+) + catechol + dioxygen  (intracellular)
   Genes: RHA1_ro03865 or RHA1_ro08079 or MetaCyc_GJJ1_7358_MONOMER or MetaCyc_GJJ1_3862_MONOMER

31. Benzene-1,2,4-triol:oxygen 1,2-oxidoreductase (decyclizing) (MNXR7543_i), EC 1.13.11.37
   2 H(+) + maleylacetate <=> dioxygen + benzene-1,2,4-triol  (intracellular)
   Genes: RHA1_ro02997 or RHA1_ro11310 or MetaCyc_GJJ1_179_MONOMER or MetaCyc_GJJ1_9197_MONOMER

32. Protocatechuate:oxygen 3,4-oxidoreductase (decyclizing) (MNXR4119_i), EC 1.13.11.3
   2 H(+) + 3-carboxy-cis,cis-muconate(3-) <=> 3,4-dihydroxybenzoate + dioxygen  (intracellular)
   Genes: RHA1_ro01335 or RHA1_ro01336 or MetaCyc_GJJ1_1334_MONOMER or MetaCyc_GJJ1_1335_MONOMER

33. 2,3-dihydroxybenzenesulfonate 2,3-dioxygenase (MNXR60518_i), EC 1.13.11.2
   H2O + 2,3-dihydroxybenzenesulfonate + dioxygen <=> 2 H(+) + (3E)-2-oxohex-3-enedioate + HSO(3)(-)  (intracellular)
   Genes: RHA1_ro03865 or RHA1_ro08079 or MetaCyc_GJJ1_7358_MONOMER or MetaCyc_GJJ1_3862_MONOMER

34. Glutaconyl-1-CoA carboxy-lyase (MNXR8533_i), EC 1.3.8.6, 4.1.1.70
   H(+) + trans-glutaconyl-CoA <=> CO(2) + crotonoyl-CoA(4-)  (intracellular)
   Genes: MetaCyc_GJJ1_2302_MONOMER

35. 3-hydroxypimeloyl-CoA:NAD+ oxidoreductase (MNXR6569_i), EC 1.1.1.259
   H(+) + NADH(2-) + 3-oxopimeloyl-CoA(5-) <=> 3-hydroxypimeloyl-CoA(5-) + NAD(+)  (intracellular)

36. R05601 (MNXR16222_i), EC 4.2.1.-
   H2O + 2,3-didehydropimeloyl-CoA <=> 3-hydroxypimeloyl-CoA(5-)  (intracellular)
   Genes: RHA1_ro05799 or RHA1_ro10119 or RHA1_ro10314

37. pimeloyl-CoA:NAD+ oxidoreductase (MNXR6981_i), EC 1.3.1.62
   H(+) + NADH(2-) + 2,3-didehydropimeloyl-CoA <=> NAD(+) + pimeloyl-CoA(5-)  (intracellular)
   Genes: MetaCyc_GJJ1_1908_MONOMER

38. R05592 (MNXR59886_i), EC 3.1.2.-
   H2O + 2-ketocyclohexane-1-carboxyl-CoA <=> H(+) + pimeloyl-CoA(5-)  (intracellular)
   Genes: MetaCyc_GJJ1_2628_MONOMER

39. 4-carboxy-4-hydroxy-2-oxoadipate oxaloacetate-lyase (pyruvate-forming) (MNXR3939_i), EC 4.1.3.17, 4.1.3.-
   pyruvate + oxaloacetate <=> 2-hydroxy-4-oxobutane-1,2,4-tricarboxylate  (intracellular)
   Genes: RHA1_ro03289

40. 4-hydroxy-4-methyl-2-oxoglutarate pyruvate-lyase (pyruvate-forming) (MNXR7097_i), EC 4.1.3.17
   2 pyruvate <=> 4-hydroxy-4-methyl-2-oxoglutarate(2-)  (intracellular)
   Genes: RHA1_ro03289

41. R05078 (MNXR59773_i), EC 4.2.1.-
   H2O + 4-Methylene-2-oxoglutarate <=> 4-hydroxy-4-methyl-2-oxoglutarate(2-)  (intracellular)
   Genes: RHA1_ro05799 or RHA1_ro10119 or RHA1_ro10314

42. 2-Carboxy-2,5-dihydro-5-oxofuran-2-acetate lyase (decyclizing) (MNXR3655_i), EC 5.5.1.2
   H(+) + 3-carboxy-cis,cis-muconate(3-) <=> 2-(carboxylatomethyl)-5-oxo-2,5-dihydro-2-furoate(2-)  (intracellular)
   Genes: RHA1_ro00315 or RHA1_ro01337 or MetaCyc_GJJ1_1336_MONOMER

43. 2,5-Dihydro-5-oxofuran-2-acetate lyase (decyclizing) (MNXR3656_i), EC 5.5.1.1
   H(+) + cis,cis-muconate <=> 5-oxo-2,5-dihydro-2-furylacetate  (intracellular)
   Genes: RHA1_ro02372 or MetaCyc_GJJ1_8133_MONOMER or MetaCyc_GJJ1_2972_MONOMER or MetaCyc_GJJ1_2370_MONOMER

44. 3-carboxy-2,5-dihydro-5-oxofuran-2-acetate lyase (decyclizing) (MNXR6758_i), EC 5.5.1.5
   3-carboxy-cis,cis-muconate(3-) <=> 2-(carboxylatomethyl)-5-oxo-2,5-dihydrofuran-2-ide-3-carboxylate  (intracellular)
   Genes: MetaCyc_GJJ1_661_MONOMER

45. benzoyl-CoA:acceptor oxidoreductase (MNXR56609_i), EC 1.3.7.9
   2 H(+) + reduced ferredoxin + 4-hydroxybenzoyl-CoA(4-) <=> oxidized ferredoxin + H2O + benzoyl-CoA  (intracellular)

46. cyclohexa-1,5-diene-1-carbonyl-CoA:ferredoxin oxidoreductase (aromatizing, ATP-forming) (MNXR6348_i), EC 1.3.7.8
   reduced ferredoxin + 2 H2O + benzoyl-CoA + 2 ATP <=> cyclohexa-1,5-diene-1-carbonyl-CoA(4-) + oxidized ferredoxin + 2 ADP + 2 phosphate  (intracellular)